One subsystem of Generated from BioCyc Pathway/Genome Database (bernardnguyen/RetSynth), a genome-scale metabolic model of an organism or community that the file does not name: 4 reactions and 3 genes.

- lotaustralin + H2O → (2R)-2-hydroxy-2-methylbutanenitrile + alpha-D-glucopyranose in the CCO-CYTOSOL. RXN-9674-CPD-10277/WATER//CPD-12699/ALPHA-GLUCOSE.41. (EC 3.2.1.21), encoded by () or () or (G-10803) or (G-10802).
- (2R)-2-hydroxy-2-methylbutanenitrile → hydrogen cyanide + butan-2-one in the CCO-CYTOSOL. (2R)-2-Hydroxy-2-methylbutanenitrile butan-2-one-lyase (cyanide forming) (EC 4.1.2.46), encoded by () or (G-12224).
- lotaustralin + H2O → (2R)-2-hydroxy-2-methylbutanenitrile + beta-D-glucopyranose in the CCO-CYTOSOL. RXN-9674-CPD-10277/WATER//CPD-12699/GLC.31. (EC 3.2.1.21), encoded by () or () or (G-10803) or (G-10802).
- lotaustralin + H2O → (2R)-2-hydroxy-2-methylbutanenitrile + D-glucopyranose in the CCO-CYTOSOL. RXN-9674 (EC 3.2.1.21), encoded by () or () or (G-10803) or (G-10802).

Genes: G-10803, G-10802, G-12224

Subsystem: PWY-7092, PWY-6002